Phenylalanine metabolism in Streptococcus pneumoniae (strain AP200)
Subsystem of Path2Models BMID000000142041, a genome-scale metabolic model of Streptococcus pneumoniae (strain AP200). It holds 9 reactions and 7 genes.
The model assigns no subsystems; reactions are grouped by the KEGG pathway of their KEGG reaction, so a group may be only a fragment of its pathway. Arrows are two-way because the pipeline did not curate directions.

1. acetaldehyde:NAD+ oxidoreductase (CoA-acetylating), EC 1.2.1.10
   H(+) + NADH(2-) + acetyl-CoA(4-) <=> CoA + acetaldehyde + NAD(+)  (intracellular)
   Genes: SPAP_2052 or MetaCyc_GHDB_2050_MONOMER

2. Phenylethylalcohol:NAD+ oxidoreductase, EC 1.1.1.1, 1.1.1.90
   H(+) + NADH(2-) + phenylacetaldehyde <=> 2-phenylethanol + NAD(+)  (intracellular)
   Genes: MetaCyc_GHDB_2202_MONOMER

3. (S)-3-hydroxyacyl-CoA:NAD+ oxidoreductase, EC 1.1.1.157, 1.1.1.35
   H(+) + NADH(2-) + 3-oxoadipyl-CoA(5-) <=> 3-hydroxyadipyl-CoA + NAD(+)  (intracellular)

4. L-Phenylalanine:2-oxoglutarate aminotransferase, EC 2.6.1.1, 2.6.1.24, 2.6.1.42, 2.6.1.5, 2.6.1.57, 2.6.1.58, 2.6.1.60, 2.6.1.7, 2.6.1.9
   2-oxoglutarate + L-phenylalanine <=> keto-phenylpyruvate + L-glutamate  (intracellular)
   Genes: MetaCyc_GHDB_86_MONOMER or MetaCyc_GHDB_1564_MONOMER or MetaCyc_GHDB_2003_MONOMER

5. 2-oxepin-2(3H)-ylideneacetyl-CoA hydrolyase, EC 3.7.1.16
   H2O + oxepin-CoA <=> 3-oxo-5,6-dehydrosuberyl-CoA semialdehyde  (intracellular)

6. 3-oxo-5,6-dehydrosuberyl-CoA semialdehyde:NADP+ oxidoreductase, EC 1.17.1.7
   H2O + 3-oxo-5,6-dehydrosuberyl-CoA semialdehyde + NADP(+) <=> 2 H(+) + 3-oxo-5,6-dehydrosuberyl-CoA + NADPH  (intracellular)

7. 2-(1,2-epoxy-1,2-dihydrophenyl)acetyl-CoA isomerase, EC 5.3.3.18
   oxepin-CoA <=> 2-(1,2-epoxy-1,2-dihydrophenyl)acetyl-CoA  (intracellular)
   Genes: MetaCyc_GHDB_432_MONOMER

8. phenylacetyl-CoA:oxygen oxidoreductase (1,2-epoxidizing), EC 1.14.13.149
   H2O + 2-(1,2-epoxy-1,2-dihydrophenyl)acetyl-CoA + NADP(+) <=> H(+) + dioxygen + phenylacetyl-CoA(4-) + NADPH  (intracellular)

9. Phenylacetate:CoA ligase, EC 6.2.1.-, 6.2.1.30
   diphosphate(3-) + AMP + phenylacetyl-CoA(4-) <=> CoA + ATP + phenylacetate  (intracellular)

Genes: SPAP_2052, MetaCyc_GHDB_2050_MONOMER, MetaCyc_GHDB_86_MONOMER, MetaCyc_GHDB_1564_MONOMER, MetaCyc_GHDB_2003_MONOMER, MetaCyc_GHDB_2202_MONOMER, MetaCyc_GHDB_432_MONOMER